One subsystem of AGORA 1.03 Propionibacterium jensenii DSM 20535, a genome-scale metabolic model of Propionibacterium jensenii DSM 20535: 18 reactions and 27 genes.

1. aspartate kinase, irreversible
   L-aspartate(1-) + ATP => 4-Phospho-L-aspartate + ADP  (cytosol)
   Genes: g.207245.CDS.1445 or g.207245.CDS.2527

2. aspartate-semialdehyde dehydrogenase, EC 1.2.1.11
   L-Aspartate 4-semialdehyde + Nicotinamide adenine dinucleotide phosphate + hydrogenphosphate <=> 4-Phospho-L-aspartate + proton + Nicotinamide adenine dinucleotide phosphate - reduced  (cytosol)
   Genes: g.207245.CDS.212 or g.207245.CDS.212

3. choline dehydrogenase, EC 1.1.1, 1.1.1.1
   Choline + Nicotinamide adenine dinucleotide => betaine aldehyde + proton + Nicotinamide adenine dinucleotide - reduced  (cytosol)
   Genes: g.207245.CDS.2241 or g.207245.CDS.152 or g.207245.CDS.1551 or g.207245.CDS.2377 or g.207245.CDS.910

4. homoserine dehydrogenase (NADH)
   L-homoserine + Nicotinamide adenine dinucleotide <=> L-Aspartate 4-semialdehyde + proton + Nicotinamide adenine dinucleotide - reduced  (cytosol)
   Genes: g.207245.CDS.1253 or g.207245.CDS.1253

5. homoserine dehydrogenase (NADPH), EC 1.1.1.3
   L-homoserine + Nicotinamide adenine dinucleotide phosphate <=> L-Aspartate 4-semialdehyde + proton + Nicotinamide adenine dinucleotide phosphate - reduced  (cytosol)
   Genes: g.207245.CDS.1253 or g.207245.CDS.1253

6. homoserine kinase, EC 2.7.1.39
   ATP + L-homoserine => ADP + proton + O-phosphonato-L-homoserine(2-)  (cytosol)
   Genes: g.207245.CDS.1142

7. Threonine Synthase, EC 4.2.3.1
   Water + O-phosphonato-L-homoserine(2-) => hydrogenphosphate + L-threonine  (cytosol)
   Genes: g.207245.CDS.366

8. L-threonine dehydrogenase, EC 1.1.1.103
   Nicotinamide adenine dinucleotide + L-threonine => L-2-amino-3-oxobutanoic acid + proton + Nicotinamide adenine dinucleotide - reduced  (cytosol)
   Genes: g.207245.CDS.1667 or g.207245.CDS.1667

9. glycine C-acetyltransferase, EC 2.3.1.29, 2.3.1.37
   Acetyl-CoA + Glycine <=> L-2-amino-3-oxobutanoic acid + Coenzyme A  (cytosol)
   Genes: g.207245.CDS.1285

10. L-Threonine Deaminase, EC 4.3.1.19
   L-threonine => 2-Oxobutanoate + Ammonium  (cytosol)
   Genes: g.207245.CDS.101

11. 3-Phospho-D-glycerateNAD+ 2-oxidoreductase
   3-Phospho-D-glycerate + Nicotinamide adenine dinucleotide <=> 3-phosphonatooxypyruvate(3-) + proton + Nicotinamide adenine dinucleotide - reduced  (cytosol)
   Genes: g.207245.CDS.2625 or g.207245.CDS.1115 or g.207245.CDS.1033

12. Phosphoserine Transaminase, EC 2.6.1.52
   3-phosphonatooxypyruvate(3-) + L-glutamate(1-) => 2-Oxoglutarate + O-Phospho-L-serine  (cytosol)
   Genes: g.207245.CDS.2573

13. Phosphoserine Phosphatase (L-Serine), EC 3.1.3.3
   Water + O-Phospho-L-serine => hydrogenphosphate + L-serine  (cytosol)
   Genes: g.207245.CDS.2019

14. Glycine Hydroxymethyltransferase, Reversible, EC 2.1.2.1
   L-serine + 5,6,7,8-Tetrahydrofolate <=> Glycine + Water + 5,10-Methylenetetrahydrofolate  (cytosol)
   Genes: g.207245.CDS.1051

15. glycine-cleavage complex, EC 1.4.4.2
   Glycine + proton + Lipoylprotein => S-Aminomethyldihydrolipoylprotein + carbon dioxide  (cytosol)
   Genes: g.207245.CDS.1618

16. glycine cleavage complex, EC 2.1.2.10
   S-Aminomethyldihydrolipoylprotein + 5,6,7,8-Tetrahydrofolate => Dihydrolipolprotein + 5,10-Methylenetetrahydrofolate + Ammonium  (cytosol)
   Genes: (g.207245.CDS.1922 and (g.207245.CDS.735 or g.207245.CDS.1474)) or g.207245.CDS.1070

17. glycine-cleavage complex, EC 1.8.1.4
   Dihydrolipolprotein + Nicotinamide adenine dinucleotide => proton + Lipoylprotein + Nicotinamide adenine dinucleotide - reduced  (cytosol)
   Genes: g.207245.CDS.38 or (g.207245.CDS.1618 and (g.207245.CDS.1474 or g.207245.CDS.735)) or unknown genes and (g.207245.CDS.735 or g.207245.CDS.1474))

18. serine-pyruvate aminotransferase, EC 2.6.1.51
   pyruvate + L-serine <=> L-alanine + 3-hydroxypyruvate  (cytosol)
   Genes: g.207245.CDS.2134 and g.207245.CDS.2134

Genes: g.207245.CDS.212, g.207245.CDS.1445, g.207245.CDS.2527, g.207245.CDS.2241, g.207245.CDS.152, g.207245.CDS.1551, g.207245.CDS.2377, g.207245.CDS.910, g.207245.CDS.1618, g.207245.CDS.1922, g.207245.CDS.735, g.207245.CDS.1474, g.207245.CDS.1070, g.207245.CDS.38, g.207245.CDS.1051, g.207245.CDS.1285, g.207245.CDS.1253, g.207245.CDS.1142, g.207245.CDS.2625, g.207245.CDS.1115, g.207245.CDS.1033, g.207245.CDS.2573, g.207245.CDS.2019, g.207245.CDS.2134, g.207245.CDS.1667, g.207245.CDS.101, g.207245.CDS.366

Subsystem: Glycine, serine, alanine, and threonine metabolism